One subsystem of AGORA2 Lactobacillus crispatus MV 1A US, a genome-scale metabolic model of Lactobacillus crispatus MV 1A US, version 2.01: 4 reactions and 9 genes.
Reactions are grouped by the subsystem they have in other AGORA2 strains.

reaction | equation | compartment | EC | gene rule | PMID
Aminobutyraldehyde Dehydrogenase | 4-Aminobutanal + H2O + NAD+ → 4-Aminobutanoate + 2 H+ + NADH | cytoplasm | 1.2.1.-, 1.2.1.19, 1.2.1.3 | HMPREF0507_RS00450 or WP_005718906.1 | -
beta-Alanyl-N(pai)-methyl-L-histidine hydrolase | Anserine + H2O ⇌ 3-Methylhistidine + beta-alanine | cytoplasm | - | HMPREF0507_RS08290 | -
N-(D-1-carboxyethyl)-beta-alanine:NAD+ oxidoreductase(beta-alanine-forming) | beta-Alanopine + H2O + NAD+ ⇌ beta-alanine + H+ + NADH + Pyruvate | cytoplasm | - | HMPREF0507_RS10865 or WP_005720144.1 | -
N-Acetyl-beta-alanine amidohydrolase | H2O + N-Acetyl-beta-alanine ⇌ Acetate + beta-alanine | cytoplasm | - | HMPREF0507_RS09915 or WP_005719786.1 or HMPREF0507_RS04875 or WP_005721704.1 | -

Genes: HMPREF0507_RS00450, WP_005718906.1, HMPREF0507_RS08290, HMPREF0507_RS10865, WP_005720144.1, HMPREF0507_RS09915, WP_005719786.1, HMPREF0507_RS04875, WP_005721704.1

Subsystem: Beta-alanine metabolism